Fatty acid biosynthesis in an organism or community that the file does not name
Subsystem of bin53.fa_assembly.RAST.mdl (vicru93/Community-scale-metabolic-modelling-in-AD), a genome-scale metabolic model of an organism or community that the file does not name. It holds 26 reactions and 9 genes.
The model file names no subsystems; reactions are grouped by the subsystem or pathway that their identifiers have in BiGG, VMH, KEGG or MetaCyc, so a group may be only a fragment of its pathway.

reaction | equation | compartment | EC | gene rule | PMID
rxn05353_c0: Butyryl-[acyl-carrier protein]:malonyl-CoA C-acyltransferase(decarboxylating, oxoacyl- and enoyl-reducing and thioester-hydrolysing) | NADPH + 2 H+ + But-2-enoyl-[acyl-carrier protein] -> NADP + Butyryl-ACP | cytosol | 1.3.1.10 | bin53.fa_assembly.RAST.CDS.881 | -
rxn05346_c0: butyryl-[acyl-carrier protein]:malonyl-[acyl-carrier-protein] C-acyltransferase (decarboxylating) | Butyryl-ACP + Malonyl-acyl-carrierprotein- -> CO2 + 3-Oxohexanoyl-[acp] + ACP | cytosol | 2.3.1.180, 2.3.1.86, 2.3.1.179, 2.3.1.41, 2.3.1.85 | bin53.fa_assembly.RAST.CDS.881 | -
rxn05337_c0: (3R)-3-Hydroxyhexanoyl-[acyl-carrier-protein]:NADP+ oxidoreductase | NADP + D-3-Hydroxyhexanoyl-[acp] <-> NADPH + 3-Oxohexanoyl-[acp] | cytosol | 2.3.1.86, 1.1.1.100, 2.3.1.85 | (bin53.fa_assembly.RAST.CDS.103 and bin53.fa_assembly.RAST.CDS.2564_mRNA and bin53.fa_assembly.RAST.CDS.103_mRNA and bin53.fa_assembly.RAST.CDS.2564) or bin53.fa_assembly.RAST.CDS.881 | -
rxn05458_c0: [Acyl-carrier-protein] acetyltransferase | CoA + H+ + hexadecanoyl-acp <-> Palmitoyl-CoA + ACP | cytosol | - | bin53.fa_assembly.RAST.CDS.15_mRNA and bin53.fa_assembly.RAST.CDS.15 | -
rxn05465_c0: Malonyl-CoA:[acyl-carrier-protein] S-malonyltransferase | H+ + Malonyl-CoA + ACP <-> CoA + Malonyl-acyl-carrierprotein- | cytosol | 2.3.1.86, 2.3.1.85, 2.3.1.39 | bin53.fa_assembly.RAST.CDS.15_mRNA and bin53.fa_assembly.RAST.CDS.15 | -
rxn05350_c0: hexanoyl-[acyl-carrier protein]:malonyl-[acyl-carrier-protein] C-acyltransferase (decarboxylating) | H+ + Hexanoyl-ACP + Malonyl-acyl-carrierprotein- -> CO2 + 3-oxooctanoyl-acp + ACP | cytosol | 2.3.1.180, 2.3.1.86, 2.3.1.179, 2.3.1.41, 2.3.1.85 | bin53.fa_assembly.RAST.CDS.881 | -
rxn05341_c0: (3R)-3-Hydroxyoctanoyl-[acyl-carrier-protein]:NADP+ oxidoreductase | NADP + (R)-3-Hydroxyoctanoyl-[acyl-carrier protein] <-> NADPH + H+ + 3-oxooctanoyl-acp | cytosol | 2.3.1.86, 1.1.1.100, 2.3.1.85 | (bin53.fa_assembly.RAST.CDS.103 and bin53.fa_assembly.RAST.CDS.2564_mRNA and bin53.fa_assembly.RAST.CDS.103_mRNA and bin53.fa_assembly.RAST.CDS.2564) or bin53.fa_assembly.RAST.CDS.881 | -
rxn05349_c0: acetyl-CoA:[acyl-carrier-protein] S-acetyltransferase | Acetyl-CoA + ACP <-> CoA + Acetyl-ACP | cytosol | 2.3.1.180, 2.3.1.86, 2.3.1.179, 2.3.1.38, 2.3.1.85 | bin53.fa_assembly.RAST.CDS.881 | -
rxn05347_c0: Acyl-[acyl-carrier-protein]:malonyl-[acyl-carrier-protein] C-acyltransferase (decarboxylating) | Malonyl-acyl-carrierprotein- + Acetyl-ACP -> CO2 + Acetoacetyl-ACP + ACP | cytosol | 2.3.1.180, 2.3.1.86, 2.3.1.179, 2.3.1.41, 2.3.1.85 | bin53.fa_assembly.RAST.CDS.881 | -
rxn05339_c0: (3R)-3-Hydroxybutanoyl-[acyl-carrier protein]:NADP+ oxidoreductase | NADP + (R)-3-Hydroxybutanoyl-[acyl-carrier protein] <-> NADPH + Acetoacetyl-ACP | cytosol | 2.3.1.86, 1.1.1.100, 2.3.1.85 | (bin53.fa_assembly.RAST.CDS.103 and bin53.fa_assembly.RAST.CDS.2564_mRNA and bin53.fa_assembly.RAST.CDS.103_mRNA and bin53.fa_assembly.RAST.CDS.2564) or bin53.fa_assembly.RAST.CDS.881 | -
rxn05348_c0: Decanoyl-[acyl-carrier protein]:malonyl-[acyl-carrier-protein] C-acyltransferase (decarboxylating) | Decanoyl-ACP + Malonyl-acyl-carrierprotein- -> CO2 + 3-oxododecanoyl-acp + ACP | cytosol | 2.3.1.180, 2.3.1.86, 2.3.1.179, 2.3.1.41, 2.3.1.85 | bin53.fa_assembly.RAST.CDS.881 | -
rxn05340_c0: (3R)-3-Hydroxydodecanoyl-[acyl-carrier-protein]:NADP+ oxidoreductase | NADP + D-3-Hydroxydodecanoyl-[acp] <-> NADPH + 3-oxododecanoyl-acp | cytosol | 2.3.1.86, 1.1.1.100, 2.3.1.85 | (bin53.fa_assembly.RAST.CDS.103 and bin53.fa_assembly.RAST.CDS.2564_mRNA and bin53.fa_assembly.RAST.CDS.103_mRNA and bin53.fa_assembly.RAST.CDS.2564) or bin53.fa_assembly.RAST.CDS.881 | -
rxn05345_c0: dodecanoyl-[acyl-carrier-protein]:malonyl-[acyl-carrier-protein] C-acyltransferase (decarboxylating) | Dodecanoyl-ACP + Malonyl-acyl-carrierprotein- -> CO2 + 3-oxotetradecanoyl-acp + ACP | cytosol | 2.3.1.180, 2.3.1.86, 2.3.1.179, 2.3.1.41, 2.3.1.85 | bin53.fa_assembly.RAST.CDS.881 | -
rxn05342_c0: (3R)-3-Hydroxytetradecanoyl-[acyl-carrier-protein]:NADP+ oxidoreductase | NADP + HMA <-> NADPH + 3-oxotetradecanoyl-acp | cytosol | 2.3.1.86, 1.1.1.100, 2.3.1.85 | (bin53.fa_assembly.RAST.CDS.103 and bin53.fa_assembly.RAST.CDS.2564_mRNA and bin53.fa_assembly.RAST.CDS.103_mRNA and bin53.fa_assembly.RAST.CDS.2564) or bin53.fa_assembly.RAST.CDS.881 | -
rxn05344_c0: Tetradecanoyl-[acyl-carrier protein]:malonyl-[acyl-carrier-protein] C-acyltransferase (decarboxylating) | Myristoyl-ACP + Malonyl-acyl-carrierprotein- -> CO2 + 3-oxohexadecanoyl-acp + ACP | cytosol | 2.3.1.180, 2.3.1.86, 2.3.1.179, 2.3.1.41, 2.3.1.85 | bin53.fa_assembly.RAST.CDS.881 | -
rxn05336_c0: (3R)-3-Hydroxypalmitoyl-[acyl-carrier-protein]:NADP+ oxidoreductase | NADP + R-3-hydroxypalmitoyl-acyl-carrierprotein- <-> NADPH + 3-oxohexadecanoyl-acp | cytosol | 2.3.1.86, 1.1.1.100, 2.3.1.85 | (bin53.fa_assembly.RAST.CDS.103 and bin53.fa_assembly.RAST.CDS.2564_mRNA and bin53.fa_assembly.RAST.CDS.103_mRNA and bin53.fa_assembly.RAST.CDS.2564) or bin53.fa_assembly.RAST.CDS.881 | -
rxn05343_c0: Octanoyl-[acyl-carrier protein]:malonyl-[acyl-carrier-protein] C-acyltransferase (decarboxylating) | Octanoyl-ACP + Malonyl-acyl-carrierprotein- -> CO2 + 3-oxodecanoyl-acp + ACP | cytosol | 2.3.1.180, 2.3.1.86, 2.3.1.179, 2.3.1.41, 2.3.1.85 | bin53.fa_assembly.RAST.CDS.881 | -
rxn05338_c0: (3R)-3-Hydroxydecanoyl-[acyl-carrier-protein]:NADP+ oxidoreductase | NADP + (R)-3-Hydroxydecanoyl-[acyl-carrier protein] <-> NADPH + H+ + 3-oxodecanoyl-acp | cytosol | 2.3.1.86, 1.1.1.100, 2.3.1.85 | (bin53.fa_assembly.RAST.CDS.103 and bin53.fa_assembly.RAST.CDS.2564_mRNA and bin53.fa_assembly.RAST.CDS.103_mRNA and bin53.fa_assembly.RAST.CDS.2564) or bin53.fa_assembly.RAST.CDS.881 | -
rxn05351_c0: Tetradecanoyl-[acyl-carrier protein]:malonyl-CoA C-acyltransferase(decarboxylating, oxoacyl- and enoyl-reducing and thioester-hydrolysing) | NADPH + 2 H+ + (2E)-Tetradecenoyl-[acp] -> NADP + Myristoyl-ACP | cytosol | 1.3.1.10, 2.3.1.85 | bin53.fa_assembly.RAST.CDS.881 | -
rxn05356_c0: Decanoyl-[acyl-carrier protein]:malonyl-CoA C-acyltransferase(decarboxylating, oxoacyl- and enoyl-reducing and thioester-hydrolysing) | NADPH + 2 H+ + (2E)-Decenoyl-[acp] -> NADP + Decanoyl-ACP | cytosol | 1.3.1.10, 2.3.1.85 | bin53.fa_assembly.RAST.CDS.881 | -
rxn05357_c0: Hexanoyl-[acyl-carrier protein]:oxoacyl- and enoyl-reducing and thioester-hydrolysing) | NADPH + H+ + (2E)-Hexenoyl-[acp] -> NADP + Hexanoyl-ACP | cytosol | 1.3.1.39, 1.3.1.10, 2.3.1.85 | bin53.fa_assembly.RAST.CDS.881 | -
rxn00947_c0: Palmitate:CoA ligase (AMP-forming) | ATP + CoA + Palmitate -> PPi + AMP + H+ + Palmitoyl-CoA | cytosol | 6.2.1.3 | bin53.fa_assembly.RAST.CDS.3126 and bin53.fa_assembly.RAST.CDS.3126_mRNA | -
rxn05354_c0: Hexadecanoyl-[acyl-carrier protein:malonyl-CoA C-acyltransferase(decarboxylating, oxoacyl- and enoyl-reducing and thioester-hydrolysing) | NADPH + H+ + (2E)-Hexadecenoyl-[acp] -> NADP + hexadecanoyl-acp | cytosol | 1.3.1.10, 2.3.1.85 | bin53.fa_assembly.RAST.CDS.881 | -
rxn05355_c0: Dodecanoyl-[acyl-carrier protein]: malonyl-CoA C-acyltransferase(decarboxylating, oxoacyl- and enoyl-reducing and thioester-hydrolysing) | NADPH + 2 H+ + (2E)-Dodecenoyl-[acp] -> NADP + Dodecanoyl-ACP | cytosol | 2.3.1.86, 1.3.1.39, 1.3.1.10, 2.3.1.85 | bin53.fa_assembly.RAST.CDS.881 | -
rxn05352_c0: Octanoyl-[acyl-carrier protein]:malonyl-CoA C-acyltransferase(decarboxylating, oxoacyl- and enoyl-reducing and thioester-hydrolysing) | NADPH + H+ + (2E)-Octenoyl-[acp] -> NADP + Octanoyl-ACP | cytosol | 1.3.1.39, 1.3.1.10, 2.3.1.85 | bin53.fa_assembly.RAST.CDS.881 | -
rxn00533_c0: Acetyl-CoA:carbon-dioxide ligase (ADP-forming) | ATP + Acetyl-CoA + H2CO3 -> ADP + Phosphate + H+ + Malonyl-CoA | cytosol | 6.4.1.2 | - | -

Genes: bin53.fa_assembly.RAST.CDS.881, bin53.fa_assembly.RAST.CDS.15_mRNA, bin53.fa_assembly.RAST.CDS.15, bin53.fa_assembly.RAST.CDS.103, bin53.fa_assembly.RAST.CDS.2564_mRNA, bin53.fa_assembly.RAST.CDS.103_mRNA, bin53.fa_assembly.RAST.CDS.2564, bin53.fa_assembly.RAST.CDS.3126, bin53.fa_assembly.RAST.CDS.3126_mRNA